AGORA 1.03 Bacillus amyloliquefaciens DSM7, a genome-scale metabolic model of Bacillus amyloliquefaciens DSM7: subsystems with one or two reactions

1. Salicylate hydroxylase (EC 1.14.13.1)
   1-Hydroxy-2-naphthoate + 2 H+ + NADH + O2 ⇌ 1,2-Naphthalenediol + CO2 + H2O + NAD+  (cytosol)
   Genes: g.2986.peg.3135
2. salicylate,NADH:oxygen oxidoreductase (1-hydroxylating, decarboxylating)
   H+ + NADH + O2 + Salicylic acid, o-Hydroxybenzoic acid ⇌ Catechol + CO2 + H2O + NAD+  (cytosol)
   Genes: g.2986.peg.3135
Subsystem: Polycyclic aromatic hydrocarbon degradation

1. 4-oxalocrotonate tautomerase
   2-Hydroxymuconate ⇌ 4-Oxalocrotonate  (cytosol)
   Genes: g.2986.peg.3947 or g.2986.peg.1902
Subsystem: Benzoate degradation

1. 4 hydroxybenzoate carboxy lyase phenol forming
   4-hydroxybenzoate + H+ ⇌ CO2 + Phenol  (cytosol)
   Genes: g.2986.peg.1200
2. 4-Nitrophenyl phosphate phosphohydrolase
   4-nitrophenyl phosphate(2-) + H2O → H+ + phosphate + 4-Hydroxynitrobenzene, p-Nitrophenol  (cytosol)
   Genes: g.2986.peg.248
Subsystem: Aminobenzoate degradation

1. 6-phospho-3-hexuloisomerase
   D-arabino-6-Phospho-hex-3-ulose ⇌ D-Fructose 6-phosphate  (cytosol)
   Genes: g.2986.peg.2121
Subsystem: Methane metabolism

1. Glucose-1-Phosphate Thymidylyltransferase, EC 2.7.7.24
   dTTP + D-Glucose 1-phosphate + H+ → dTDP-glucose(2-) + Diphosphate  (cytosol)
   Genes: g.2986.peg.3119
2. DTDPglucose 4, 6-Dehydratase, EC 4.2.1.46
   dTDP-glucose(2-) → dTDP-4-dehydro-6-deoxy-alpha-D-glucose(2-) + H2O  (cytosol)
   Genes: g.2986.peg.3853 or g.2986.peg.2898
Subsystem: Nucleotide sugar metabolism

1. galactarate dehydratase, EC 4.2.1.42
   D-Galactarate → 5-Dehydro-4-deoxy-D-glucarate + H2O  (cytosol)
   Genes: g.2986.peg.3853 or g.2986.peg.2898
Subsystem: Ascorbate and aldarate metabolism

1. glutamyl-tRNA reductase, EC 1.2.1.70
   L-Glutamyl-tRNA(Glu) + H+ + NADPH → L-Glutamate 1-semialdehyde + NADP+ + tRNA (Glu)  (cytosol)
   Genes: g.2986.peg.2415
2. Glutamyl-tRNA synthetase, EC 6.1.1, 6.1.1.17, 6.1.1.24
   ATP + L-glutamate(1-) + tRNA (Glu) → AMP + L-Glutamyl-tRNA(Glu) + Diphosphate  (cytosol)
   Genes: g.2986.peg.4075
Subsystem: tRNA Charging

1. Carboxylic Acid Dissociation
   CO2 + H2O ⇌ H+ + Bicarbonate  (cytosol)
   Genes: g.2986.peg.2551 or g.2986.peg.2793
2. Peroxidase (Multiple Substrates), EC 1.11.1.21, 1.11.1.6, 1.11.1.7
   Hydrogen peroxide + methanol → formaldehyde + 2 H2O  (cytosol)
   Genes: g.2986.peg.3449 or g.2986.peg.3594 or g.2986.peg.665
Subsystem: Miscellaneous

1. 3-deoxy-manno-octulosonate cytidylyltransferase, EC 2.7.7.38
   CTP + 3-Deoxy-D-manno-2-octulosonate → CMP-3-deoxy-D-manno-octulosonate + Diphosphate  (cytosol)
   Genes: g.2986.peg.372
2. dTDP-4-dehydrorhamnose reductase, reversible
   dTDP-4-dehydro-6-deoxy-L-mannose(2-) + H+ + NADPH ⇌ dTDP-L-rhamnose + NADP+  (cytosol)
   Genes: ((g.2986.peg.3961)) or ((g.2986.peg.3961))
Subsystem: Lipopolysaccharide biosynthesis

1. 3-Sulfoalanine Carboxy-Lyase, EC 4.1.1.15, 4.1.1.29
   L-cysteate(1-) + H+ → CO2 + Taurine  (cytosol)
   Genes: g.2986.peg.2039 or g.2986.peg.356
Subsystem: Taurine and hypotaurine metabolism

1. Sialidase, Cytosol (Neu2)
   GT1b + H2O → N-acetylneuraminate + GD1b  (cytosol)
   Genes: g.2986.peg.3071 or g.2986.peg.2880 or g.2986.peg.3523
Subsystem: O-Glycan degradation

1. Retinol Dehydrogenase (All-Trans), EC 1.1.1.1, 1.1.1.105
   NAD+ + All-trans-Retinol ⇌ H+ + NADH + All-trans-Retinal  (cytosol)
   Genes: g.2986.peg.3182 or g.2986.peg.1104 or g.2986.peg.3048
Subsystem: Vitamin A metabolism

1. RE1944, EC 2.7.7.63, 6.3.1.20
   ATP + Lipoate ⇌ lipoyl-AMP(1-) + Diphosphate  (cytosol)
   Genes: g.2986.peg.777 or g.2986.peg.1181
Subsystem: Lipoate metabolism

1. Sedoheptulose 1,7-bisphosphate 1-phosphohydrolase
   H2O + Sedoheptulose 1,7-bisphosphate → phosphate + Sedoheptulose 7-phosphate  (cytosol)
   Genes: g.2986.peg.2864
Subsystem: Carbon fixation in photosynthetic organisms

1. Isochorismate pyruvate-lyase (salicylate-forming)
   Isochorismate → pyruvate + Salicylic acid, o-Hydroxybenzoic acid  (cytosol)
   Genes: g.2986.peg.835
Subsystem: Biosynthesis of siderophore group nonribosomal peptides

1. Selanocystathionine Beta-Synthase, EC 4.2.1.22
   Selenohomocysteine + L-serine → H2O + Selenocystathionine  (cytosol)
   Genes: g.2986.peg.1450
Subsystem: Selenoamino acid metabolism

1. Peptide-methionine thioredoxin-disulfide S-oxidoreductase
   H2O + Peptide-L-methionine + Oxidized thioredoxin ⇌ Peptide-L-methionine (R)-S-oxide + Reduced thioredoxin  (cytosol)
   Genes: g.2986.peg.1105
Subsystem: Others

1. Alcohol Dehydrogenase Bile Acid Biosynthesis
   NAD+ + 5beta-cholestane-3alpha,7alpha,26-triol ⇌ H+ + NADH + 3alpha,7alpha-dihydroxy-5beta-cholestan-26-al  (cytosol)
   Genes: g.2986.peg.3048 or g.2986.peg.1104 or g.2986.peg.3182
Subsystem: Bile acid synthesis